One subsystem of 44275.5 (emmamglass/PATHGENN), a genome-scale metabolic model of Leptospira interrogans serovar Copenhageni: 4 reactions and 9 genes.
The model file names no subsystems; reactions are grouped by the subsystem or pathway that their identifiers have in BiGG, VMH, KEGG or MetaCyc, so a group may be only a fragment of its pathway.
Gene identifiers with a prefix, such as lil:LA_3975, appear to be sequence matches in KEGG and can belong to other species.

1. Benzoyl phosphate phosphohydrolase, EC 3.6.1.7
   Benzoyl phosphate + H2O -> Benzoate + Phosphate + H+  (cytosol)
   Genes: lil:LA_3975

2. Acylamide aminohydrolase, EC 3.5.1.4
   Benzamide + H2O -> NH3 + Benzoate  (cytosol)
   Genes: lagg:B0E33_10030 or fbt:D770_25305 or lil:LA_1333 or lic:LIC_12392

3. 4-Hydroxybenzoate Carboxy-Lyase (Phenol-Forming), EC 4.1.1.61
   4-Hydroxybenzoate + H+ -> Phenol + CO2  (cytosol)
   Genes: din:Selin_2041 or lic:LIC_11615 or lil:LA_2335

4. 4-Nitrophenylphosphatase, EC 3.1.3.1, 3.1.3.2, 3.1.3.41
   4-Nitrophenyl phosphate + H2O <-> PNP + Phosphate  (cytosol)
   Genes: got:AXE85_03695

Subsystem: Aminobenzoate degradation